PS_utrecht_gapfilled_RCH2-TRHL-2 (NJPBioInfoProjects/bf768_final_project_psimiae_database): Pentose and glucuronate interconversions
Organism: an organism or community that the file does not name
7 reactions.
The model file names no subsystems; reactions are grouped by the subsystem or pathway that their identifiers have in BiGG, VMH, KEGG or MetaCyc, so a group may be only a fragment of its pathway.

- L-Arabinose → L-Ribulose in the cytosol. L-Arabinose aldose-ketose-isomerase (EC 5.3.1.4), no gene assigned.
- ATP + L-Ribulose → H+ + ADP + L-ribulose-5-phosphate in the cytosol. ATP:L-ribulose 5-phosphotransferase (EC 2.7.1.16), no gene assigned.
- L-ribulose-5-phosphate → D-Xylulose5-phosphate in the cytosol. L-ribulose-5-phosphate 4-epimerase (EC 5.1.3.4), no gene assigned.
- Xylose → D-Lyxulose in the cytosol. D-xylose aldose-ketose-isomerase (EC 5.3.1.5), no gene assigned.
- D-Lyxulose + ATP → H+ + D-Xylulose5-phosphate + ADP in the cytosol. ATP:D-xylulose 5-phosphotransferase (EC 2.7.1.17), no gene assigned.
- H+ + D-Ribulose + NADH → NAD + D-Lyxitol in the cytosol. D-arabinitol:NAD+ 2-oxidoreductase (D-ribulose-forming) (EC 1.1.1.250), no gene assigned.
- D-Lyxitol + NAD → NADH + D-Lyxulose + H+ in the cytosol. D-arabinitol:NAD 4-oxidoreductase (EC 1.1.1.11), no gene assigned.